Pathway: beta-Lactam resistance - Xylella fastidiosa subsp. fastidiosa GB514
KEGG pathway xff01501
Organism: Xylella fastidiosa subsp. fastidiosa GB514 (Prokaryotes > Bacteria > other Gammaproteobacteria > Xylella)
The steps and any description are KEGG's general ones. This genome's genes are matched to them by orthology.
Class: Human Diseases > Drug resistance: antimicrobial

The beta-lactam antibiotics are the most widely used group of antibiotics, which exert their effect by interfering with the structural crosslinking of peptidoglycans in bacterial cell walls. Over the past decades, a rapid increase in the number of beta-lactam-resistant clinical isolates is observed. Bacterial resistance to beta-lactam antibiotics can be achieved by any of the following strategies: producing inactivating enzymes called beta-lactamases, altering the beta-lactam targets of penicillin-binding proteins (PBPs), reducing transport of beta-lactams into the periplasmic space via changes in porins, and using the mechanisms for exclusion of beta-lactams by way of efflux pumps. Resistance may result from intrinsic properties of organisms, through gene mutations, and through plasmid- and transposon-specified genes.

Interactions and regulation (reference wiring, genes placed by orthology)
* XFLM_11580 [ampC] inhibits beta-Lactam antibiotics.
* beta-Lactam antibiotics indirectly activates XFLM_05940 [ampG].

Genes
* XFLM_05940: major facilitator transporter [K08218]
* XFLM_11580: beta-lactamase [K01467; EC 3.5.2.6]
